584657.9 (emmamglass/ProbioticsAndWomensHealth): Inositol phosphate metabolism
Organism: Intrasporangium chromatireducens Q5-1
6 reactions and 7 genes.
The model file names no subsystems; reactions are grouped by the subsystem or pathway that their identifiers have in BiGG, VMH, KEGG or MetaCyc, so a group may be only a fragment of its pathway.
The model names genes by KEGG entries, such as rle:RL2621. These are probably homologs, not this organism's own genes.

reaction | equation | compartment | EC | gene rule | PMID
1D-myo-Inositol 1-phosphate phosphohydrolase | Inositol 1-phosphate + H2O → L-Inositol + Phosphate | cytosol | 3.1.3.25 | rle:RL2621 or ica:Intca_1938 | -
1D-myo-Inositol 4-phosphate phosphohydrolase | Inositol 4-phosphate + H2O → Phosphate + L-Inositol | cytosol | 3.1.3.25 | rle:RL2621 or ica:Intca_1938 | -
D-Chiro-Inositol:Nad+ Oxidoreductase | (+)-chiro-inositol + NAD ⇌ (2R,3R,4S,5S,6R)-2,3,4,5,6-pentahydroxycyclohexanone + NADH + H+ | cytosol | 1.1.1.18, 1.1.1.369 | sgd:ELQ87_04830 or dva:DAD186_04390 | -
ATP:5-dehydro-2-deoxy-D-gluconate 6-phosphotransferase | 5-Dehydro-2-deoxy-D-gluconate + ATP ⇌ DKHP + ADP + H+ | cytosol | 2.7.1.92 | lmoi:VV02_10210 | -
scyllo-inositol:NADP+ oxidoreductase | scyllo-Inositol + NADP ⇌ NADPH + H+ + 2-Inosose | cytosol | 1.1.1.-, 1.1.1.371 | spav:Spa2297_12205 | -
2,4,6/3,5-Pentahydroxycyclohexanone hydro-lyase | 2-Inosose → DKDI + H2O | cytosol | 4.2.1.44 | tdf:H9L22_15080 | -

Genes: rle:RL2621, ica:Intca_1938, sgd:ELQ87_04830, dva:DAD186_04390, tdf:H9L22_15080, lmoi:VV02_10210, spav:Spa2297_12205